One subsystem of iEC1364_W_unique_saku2 (ivanmm25/FLYCOP_tools), a genome-scale metabolic model of an organism or community that the file does not name: 8 reactions and 10 genes.
The model file names no subsystems; reactions are grouped by the subsystem or pathway that their identifiers have in BiGG, VMH, KEGG or MetaCyc, so a group may be only a fragment of its pathway.

- Isocitrate => Succinate + Glyoxylate in the cytosol. Isocitrate lyase (EC 4.1.3.1), encoded by ECW_m4374.
- H2O + Acetyl-CoA + Glyoxylate => H+ + CoA + L-Malate in the cytosol. Malate synthase (EC 2.3.3.9), encoded by ECW_m4373 or ECW_m3242.
- NAD+ + L-Malate => NADH + CO2 + Pyruvate in the cytosol. Malic enzyme (NAD) (EC 1.1.1.38, 1.1.1.39), encoded by ECW_m1607.
- NADP+ + L-Malate => NADPH + CO2 + Pyruvate in the cytosol. Malic enzyme (NADP) (EC 1.1.1.40), encoded by ECW_m2682.
- H2O + Diphosphate => 2 Phosphate + H+ in the cytosol. Inorganic diphosphatase (EC 3.6.1.1), encoded by ECW_m2950 or ECW_m4588 or ECW_m2725.
- H2O + Inorganic triphosphate => Phosphate + H+ + Diphosphate in the cytosol. Inorganic triphosphatase (EC 3.6.1.25), encoded by ECW_m2725 or ECW_m2950.
- H2O + CO2 + Phosphoenolpyruvate => Phosphate + H+ + Oxaloacetate in the cytosol. Phosphoenolpyruvate carboxylase (EC 4.1.1.31), encoded by ECW_m4312.
- ATP + Oxaloacetate => ADP + CO2 + Phosphoenolpyruvate in the cytosol. Phosphoenolpyruvate carboxykinase (EC 4.1.1.49), encoded by ECW_m3658.

Subsystem: Anaplerotic Reactions